One subsystem of PR_SR_Cellulose (itsamit/BovineGut), a genome-scale metabolic model of an organism or community that the file does not name: 32 reactions and 36 genes.
The model file names no subsystems; reactions are grouped by the subsystem or pathway that their identifiers have in BiGG, VMH, KEGG or MetaCyc, so a group may be only a fragment of its pathway.

reaction | equation | compartment | EC | gene rule | PMID
ATP:L-arabinose 1-phosphotransferase | L-Arabinose + ATP <=> beta-L-Arabinose 1-phosphate + ADP + H+ | c0sr | 2.7.1.46 | fig|6666666.1104745.peg.935 | -
CDP-3,6-dideoxy-D-glucose 2-epimerase | CDPparatose <=> CDPtyvelose | c0sr | 5.1.3.10 | fig|6666666.1104745.peg.2158 | -
N-Acetyl-D-glucosamine 1-phosphate 1,6-phosphomutase | N-Acetyl-D-glucosamine 6-phosphate <=> N-Acetyl-D-glucosamine1-phosphate | c0sr | 5.4.2.3 | fig|6666666.1104745.peg.2583 | -
UTP:N-acetyl-alpha-D-glucosamine-1-phosphate uridylyltransferase | UTP + N-Acetyl-D-glucosamine1-phosphate <=> PPi + UDP-N-acetylglucosamine | c0sr | 2.7.7.23 | ((fig|6666666.1104745.peg.893) and (fig|6666666.1104745.peg.893)) or fig|6666666.1104745.peg.2617 | -
UDP-N-acetyl-D-glucosamine 2-epimerase | H2O + UDP-N-acetylglucosamine => N-Acetyl-D-mannosamine + UDP | c0sr | 3.2.1.183, 5.1.3.14 | fig|6666666.1104745.peg.2158 | -
phosphoenolpyruvate N acetyl D mannosamine C 1 carboxyvinyltransferase phosphate hydrolysing 2 carboxy 2 oxoethyl forming | H2O + Phosphoenolpyruvate + N-Acetyl-D-mannosamine => Neu5Ac + Phosphate | c0sr | 2.5.1.56, 4.1.3.19 | fig|6666666.1104745.peg.173 | -
ATP:N-acyl-D-mannosamine 6-phosphotransferase | ATP + N-Acetyl-D-mannosamine <=> N-Acetylmannosamine 6-phosphate + ADP + H+ | c0sr | 2.7.1.60 | fig|6666666.1104745.peg.366 | -
N-Acetyl-D-glucosamine 6-phosphate 2-epimerase | N-Acetyl-D-glucosamine 6-phosphate <=> N-Acetylmannosamine 6-phosphate | c0sr | 5.1.3.9 | fig|6666666.1104745.peg.1387 | -
UDP-N-acetyl-D-glucosamine 4-epimerase | UDP-N-acetylglucosamine <=> UDP-N-acetyl-D-galactosamine | c0sr | 5.1.3.2, 5.1.3.7 | fig|6666666.1104745.peg.920 or fig|6666666.1104745.peg.1264 or fig|6666666.1104745.peg.185 or fig|6666666.1104745.peg.1821 or fig|6666666.1104745.peg.89 or fig|6666666.1104745.peg.1722 | -
UDP-N-acetyl-D-glucosamine 2-epimerase | UDP-N-acetylglucosamine <=> UDP-N-acetyl-D-mannosamine | c0sr | 5.1.3.14 | fig|6666666.1104745.peg.2158 | -
UDP-N-acetyl-D-mannosamine:NAD+ 1-oxidoreductase | H2O + 2 NAD + UDP-N-acetyl-D-mannosamine <=> UDP-N-acetyl-D-mannosaminouronate + 2 NADH + 3 H+ | c0sr | 1.1.1.-, 1.1.1.336 | fig|6666666.1104745.peg.1813 | -
Phosphoenolpyruvate UDP N acetyl D glucosamine 1 carboxyvinyl transferase | UDP-N-acetylglucosamine + Phosphoenolpyruvate <=> Phosphate + UDP-N-acetylglucosamine enolpyruvate | c0sr | 2.5.1.7 | fig|6666666.1104745.peg.2131 | -
UDP-N-acetylmuramate:NADP+ oxidoreductase | UDP-MurNAc + NADP <=> UDP-N-acetylglucosamine enolpyruvate + NADPH + H+ | c0sr | 1.1.1.158, 1.3.1.98 | fig|6666666.1104745.peg.2532 | -
N-Acetyl-D-glucosamine-6-phosphate amidohydrolase | H2O + N-Acetyl-D-glucosamine 6-phosphate <=> Acetate + D-Glucosamine phosphate | c0sr | 3.5.1.25 | fig|6666666.1104745.peg.1446 | -
D glucosamine 6 phosphate aminohydrolase ketol isomerizing | H2O + D-Glucosamine phosphate => NH3 + D-fructose-6-phosphate | c0sr | 3.5.99.6 | fig|6666666.1104745.peg.1388 | -
D-Glucosamine 1-phosphate 1,6-phosphomutase | D-Glucosamine1-phosphate <=> D-Glucosamine phosphate | c0sr | 5.4.2.10 | fig|6666666.1104745.peg.910 | -
UTP:alpha-D-xylose-1-phosphate uridylyltransferase | alpha-D-Xylose 1-phosphate + UTP <=> UDP-xylose + PPi + H+ | c0sr | 2.7.7.11 | fig|6666666.1104745.peg.1811 | -
Acetyl-CoA:D-glucosamine-1-phosphate N-acetyltransferase | D-Glucosamine1-phosphate + Acetyl-CoA => CoA + H+ + N-Acetyl-D-glucosamine1-phosphate | c0sr | 2.3.1.157 | (fig|6666666.1104745.peg.893) and (fig|6666666.1104745.peg.893) | -
ATP:D-galacturonate 1-phosphotransferase | ATP + D-Galacturonate <=> D-Galacturonate 1-phosphate + ADP + H+ | c0sr | 2.7.1.44 | fig|6666666.1104745.peg.408 | -
ATP:L-arabinose 1-phosphotransferase | L-Arabinose + ATP <=> beta-L-Arabinose 1-phosphate + ADP + H+ | c0pr | 2.7.1.46 | fig|6666666.670881.peg.1543 | -
CDP-3,6-dideoxy-D-glucose 2-epimerase | CDPparatose <=> CDPtyvelose | c0pr | 5.1.3.10 | fig|6666666.670881.peg.1440 | -
UDP glucose 4 6 hydro lyase UDP 4 dehydro 6 deoxy D glucose forming | UDP-glucose <=> UDP-4-oxo-6-deoxy-D-glucose + H2O | c0pr | 4.2.1.76 | fig|6666666.670881.peg.763 | -
UDP-N-acetylmuramate:NADP+ oxidoreductase | UDP-MurNAc + NADP <=> UDP-N-acetylglucosamine enolpyruvate + NADPH + H+ | c0pr | 1.1.1.158, 1.3.1.98 | fig|6666666.670881.peg.599 | -
Phosphoenolpyruvate UDP N acetyl D glucosamine 1 carboxyvinyl transferase | UDP-N-acetylglucosamine + Phosphoenolpyruvate <=> Phosphate + UDP-N-acetylglucosamine enolpyruvate | c0pr | 2.5.1.7 | fig|6666666.670881.peg.3065 | -
ATP:D-galacturonate 1-phosphotransferase | ATP + D-Galacturonate <=> D-Galacturonate 1-phosphate + ADP + H+ | c0pr | 2.7.1.44 | fig|6666666.670881.peg.1412 | -
D-Glucosamine 1-phosphate 1,6-phosphomutase | D-Glucosamine1-phosphate <=> D-Glucosamine phosphate | c0pr | 5.4.2.10 | fig|6666666.670881.peg.1026 or fig|6666666.670881.peg.304 | -
D glucosamine 6 phosphate aminohydrolase ketol isomerizing | H2O + D-Glucosamine phosphate => NH3 + D-fructose-6-phosphate | c0pr | 3.5.99.6 | fig|6666666.670881.peg.1221 or fig|6666666.670881.peg.114 | -
Acetyl-CoA:D-glucosamine-1-phosphate N-acetyltransferase | D-Glucosamine1-phosphate + Acetyl-CoA => N-Acetyl-D-glucosamine1-phosphate + CoA + H+ | c0pr | 2.3.1.157 | unknown gene | -
UTP:N-acetyl-alpha-D-glucosamine-1-phosphate uridylyltransferase | N-Acetyl-D-glucosamine1-phosphate + UTP => PPi + UDP-N-acetylglucosamine | c0pr | 2.7.7.23 | unknown gene | -
UDP-N-acetyl-D-glucosamine 2-epimerase | H2O + UDP-N-acetylglucosamine => N-Acetyl-D-mannosamine + UDP | c0pr | 3.2.1.183, 5.1.3.14 | fig|6666666.670881.peg.1440 | -
UDP-N-acetyl-D-glucosamine 4-epimerase | UDP-N-acetylglucosamine <=> UDP-N-acetyl-D-galactosamine | c0pr | 5.1.3.2, 5.1.3.7 | fig|6666666.670881.peg.882 or fig|6666666.670881.peg.457 or fig|6666666.670881.peg.1850 or fig|6666666.670881.peg.459 | -
UDP-N-acetyl-D-glucosamine 2-epimerase | UDP-N-acetylglucosamine <=> UDP-N-acetyl-D-mannosamine | c0pr | 5.1.3.14 | fig|6666666.670881.peg.1440 | -

Subsystem: Amino sugar and nucleotide sugar metabolism